Opitutus_sp_GAS368 (AuReMe/HoloInteract): urea cycle
Organism: Opitutus sp. GAS368
4 reactions and 4 genes.

1. carbamoyl-phosphate synthase large subunit
   2 ATP + hydrogencarbonate + ammonium => phosphate + 2 H+ + 2 ADP + carbamoyl phosphate  (cytosol)
   Genes: BLU29_RS05805

2. ornithine carbamoyltransferase
   L-ornithine + carbamoyl phosphate <=> H+ + L-citrulline + phosphate  (cytosol)
   Genes: BLU29_RS05895

3. argininosuccinate synthase
   L-aspartate + L-citrulline + ATP => H+ + L-arginino-succinate + diphosphate + AMP  (cytosol)
   Genes: BLU29_RS05885

4. argininosuccinate lyase
   L-arginino-succinate <=> L-arginine + fumarate  (cytosol)
   Genes: BLU29_RS00885